Methionine and cysteine metabolism in Staphylococcus aureus M0994
Subsystem of AGORA2 Staphylococcus aureus M0994, a genome-scale metabolic model of Staphylococcus aureus M0994, version 2.01. It holds 19 reactions and 20 genes.

1. Methyltransferase (5MTHCYST), EC 2.1.1.-
   5 Methyltetrahydropteroyltri L glutamate + S-Adenosyl-L-homocysteine + H+ <=> S-Adenosyl-L-methionine + Tetrahydropteroyltri L glutamate  (cytosol)
   Genes: WUQ_RS16890

2. S-adenosylhomocysteine nucleosidase reversible (AHCYSNS_r), EC 3.2.2.9
   S-Adenosyl-L-homocysteine + H2O <=> Adenine + S-Ribosyl-L-homocysteine  (cytosol)
   Genes: WUQ_RS09655 and WUQ_RS09655

3. S-ribosylhomocysteine cleavage enzyme (RHCCE), EC 4.4.1.21
   S-Ribosyl-L-homocysteine => 4,5-dihydroxy-2,3-pentanedione + L-homocysteine  (cytosol)
   Genes: WUQ_RS12380

4. Cystathionine Beta-Synthase (CYSTS), EC 4.2.1.22
   L-homocysteine + L-serine => L-cystathionine + H2O  (cytosol)
   Genes: 1169258.3.2635_8.peg or 1169258.3.2690_5.peg

5. Cystathionine G-Lyase (CYSTGL), EC 4.4.1.1
   L-cystathionine + H2O => 2-Oxobutanoate + L-cysteine + Ammonium  (cytosol)
   Genes: WUQ_RS17270

6. O-succinylhomoserine lyase (elimination), reversible (SHSL4r), EC 4.2.99.9
   H2O + O-Succinyl-L-homoserine <=> 2-Oxobutanoate + H+ + Ammonium + Succinate  (cytosol)
   Genes: WUQ_RS16905

7. O-succinylhomoserine lyase reversible (SHSL1r), EC 4.2.99.9
   L-cysteine + O-Succinyl-L-homoserine <=> L-cystathionine + H+ + Succinate  (cytosol)
   Genes: WUQ_RS16905

8. cystathionine b-lyase (CYSTL), EC 4.4.1.8
   L-cystathionine + H2O => L-homocysteine + Ammonium + Pyruvate  (cytosol)
   Genes: WUQ_RS16900

9. Methionine Synthase (METS), EC 2.1.1.13
   5-Methyltetrahydrofolate + L-homocysteine => H+ + L-methionine + 5,6,7,8-Tetrahydrofolate  (cytosol)

10. Methionine Adenosyltransferase (METAT), EC 2.5.1.6
   ATP + H2O + L-methionine => S-Adenosyl-L-methionine + phosphate + Diphosphate  (cytosol)
   Genes: WUQ_RS10595

11. L-methionine-S-oxide reductase, reversible (METSOXR1r), EC 1.8.4.13, 1.8.4.14
   L-Methionine Sulfoxide + Reduced thioredoxin <=> H2O + L-methionine + Oxidized thioredoxin  (cytosol)
   Genes: WUQ_RS08490 or WUQ_RS14970

12. cysteine synthase (Thiosulfate) (CYSS3r), EC 2.5.1.47
   O-Acetyl-L-serine + Reduced thioredoxin + thiosulfate(2-) <=> Acetate + L-cysteine + H+ + Sulfite + Oxidized thioredoxin  (cytosol)
   Genes: WUQ_RS15725 or WUQ_RS17545

13. Cysteine Desulfhydrase (CYSDS), EC 4.4.1.1
   L-cysteine + H2O => Hydrogen sulfide + Ammonium + Pyruvate  (cytosol)
   Genes: WUQ_RS17270 or WUQ_RS16900

14. cysteine synthase (CYSS), EC 2.5.1.47
   O-Acetyl-L-serine + Hydrogen sulfide => Acetate + L-cysteine + H+  (cytosol)
   Genes: 1169258.3.2635_8.peg or 1169258.3.2690_5.peg

15. O-Acetyl-L-homoserine succinate-lyase (adding cysteine) (METB1), EC 2.5.1.48
   O-Acetyl-L-homoserine + L-cysteine => Acetate + L-cystathionine + H+  (cytosol)
   Genes: 1169258.3.2561.peg

16. 5 methyltetrahydropteroyltriglutamate homocysteine S methyltransferase (MTHPTGHM), EC 2.1.1.14
   5 Methyltetrahydropteroyltri L glutamate + L-homocysteine => L-methionine + Tetrahydropteroyltri L glutamate  (cytosol)
   Genes: 1169258.3.2558_18.peg

17. homoserine O-trans-acetylase (HSERTA), EC 2.3.1.31
   Acetyl-CoA + L-homoserine <=> O-Acetyl-L-homoserine + CoA  (cytosol)
   Genes: 1169258.3.2226.peg

18. Serine acetyltransferase (EC 2.3.1.30) (SERATi)
   Acetyl-CoA + L-serine => O-Acetyl-L-serine + CoA  (cytosol)
   Genes: 1169258.3.17_1.peg or 1169258.3.857_3.peg

19. L-Serine Ammonia-Lyase Ec:4.3.1.17 (r0060)
   L-serine => Ammonium + Pyruvate  (cytosol)
   Genes: WUQ_RS14310 and WUQ_RS14315